GlycolysisGluconeogenesis in Escherichia coli W
Subsystem of all_models_refined (auz107/DS_Lab), a genome-scale metabolic model of Escherichia coli W. It holds 22 reactions and 33 genes.

- D Glycerate 2 phosphate <-> H2O + Phosphoenolpyruvate in the cytosol. enolase (EC 4.2.1.11), encoded by ECW_m2988.
- ADP + H+ + Phosphoenolpyruvate -> Pyruvate + ATP in the cytosol. pyruvate kinase (EC 2.7.1.40), encoded by ECW_m2029 or ECW_m1843.
- CoA + NAD+ + Pyruvate -> CO2 + Nicotinamide adenine dinucleotide reduced + Acetyl CoA in the cytosol. pyruvate dehydrogenase (EC 1.2.1, 1.2.1.51, 1.2.4.1), encoded by ECW_m0111 and ECW_m0112 and ECW_m0113.
- H2O + Pyruvate + ATP -> Phosphate + 2 H+ + Phosphoenolpyruvate + AMP in the cytosol. phosphoenolpyruvate synthase (EC 2.7.9.2), encoded by ECW_m1871.
- H2O + D Glucose 1 phosphate -> D Glucose + Phosphate in the periplasm. Glucose 1 phosphatase (EC 3.1.3.10), encoded by ECW_m1112.
- D Glycerate 2 phosphate <-> 3 Phospho D glycerate in the cytosol. phosphoglycerate mutase (EC 5.4.2.1, 5.4.2.11, 5.4.2.12), encoded by ECW_m3891 or ECW_m4757 or ECW_m0810.
- 3 Phospho D glycerate + ATP <-> ADP + 3 Phospho D glyceroyl phosphate in the cytosol. phosphoglycerate kinase (EC 2.7.2.3), encoded by ECW_m3181.
- Phosphate + Glyceraldehyde 3 phosphate + NAD+ <-> H+ + 3 Phospho D glyceroyl phosphate + Nicotinamide adenine dinucleotide reduced in the cytosol. glyceraldehyde 3 phosphate dehydrogenase (EC 1.2.1.12, 1.2.1.59), encoded by ECW_m1545 or ECW_m1948.
- D Fructose 6 phosphate <-> Dihydroxyacetone + Glyceraldehyde 3 phosphate in the cytosol. fructose 6 phosphate aldolase (EC 4.1.2), encoded by ECW_m0883 or ECW_m4303.
- D Fructose 1 6 bisphosphate <-> Dihydroxyacetone phosphate + Glyceraldehyde 3 phosphate in the cytosol. fructose bisphosphate aldolase (EC 4.1.2.13), encoded by ECW_m2298 or ECW_m1942 or ECW_m3180.
- Dihydroxyacetone phosphate <-> Glyceraldehyde 3 phosphate in the cytosol. triose phosphate isomerase (EC 5.3.1.1), encoded by ECW_m4271.
- H2O + D Fructose 1 6 bisphosphate -> D Fructose 6 phosphate + Phosphate in the cytosol. fructose bisphosphatase (EC 3.1.3.11), encoded by ECW_m4277 or ECW_m4593.
- D Fructose 6 phosphate + ATP -> ADP + H+ + D Fructose 1 6 bisphosphate in the cytosol. phosphofructokinase (EC 2.7.1.11), encoded by ECW_m4268 or ECW_m1892.
- D Glucose 6 phosphate <-> D Fructose 6 phosphate in the cytosol. glucose 6 phosphate isomerase (EC 5.3.1.9), encoded by ECW_m4388.
- H2O + D Glucose 6 phosphate -> Phosphate + D Glucose in the cytosol. glucose 6 phosphate phosphatase (EC 3.1.3.58, 3.1.3.9), encoded by ECW_m0880.
- D Glucose + ATP -> ADP + H+ + D Glucose 6 phosphate in the cytosol. hexokinase D glucoseATP (EC 2.7.1.1, 2.7.1.2), encoded by ECW_m2621.
- glycogen -> branching glycogen in the cytosol. 1 4 alpha glucan branching enzyme glycogen bglycogen (EC 2.4.1.18), encoded by ECW_m3692.
- Phosphate + branching glycogen -> D Glucose 1 phosphate in the cytosol. glycogen phosphorylase (EC 2.4.1.1), encoded by ECW_m3675 or ECW_m3688.
- H+ + D Glucose 1 phosphate + ATP -> ADPglucose + Diphosphate in the cytosol. glucose 1 phosphate adenylyltransferase (EC 2.7.7.27), encoded by ECW_m3690.
- ADPglucose -> ADP + H+ + glycogen in the cytosol. glycogen synthase ADPGlc (EC 2.4.1.21), encoded by ECW_m3689.
- Phosphate + glycogen -> D Glucose 1 phosphate in the cytosol. glycogen phosphorylase, encoded by ECW_m3688 or ECW_m3675.
- branching glycogen -> glycogen in the cytosol. glycogen debranching enzyme bglycogen glycogen (EC 2.4.1.18), encoded by ECW_m3691.